Saccharomyces cerevisiae S288c (matthiaskoenig/cy3sbml): Methionine Metabolism
Organism: Saccharomyces cerevisiae S288C
16 reactions and 15 genes.
The model file names no subsystems; reactions are grouped by the subsystem or pathway that their identifiers have in BiGG, VMH, KEGG or MetaCyc, so a group may be only a fragment of its pathway.

reaction | equation | compartment | EC | gene rule | PMID
R cystathione b - lyase-peroxisomal | H2O + L-Cystathionine => L-Homocysteine + Pyruvate + Ammonium | peroxisome/glyoxysome | 4.4.1.8 | STR3 | -
R homoserine O trans - acetylase | Acetyl-CoA + L-Homoserine <=> M O Acetyl L homoserine - + CoA | cytosol | 2.3.1.31 | MET2 | -
R O - acetylhomoserine-thiol-lyase | M O Acetyl L homoserine - + M Methanethiol - => Acetate + H+ + L-Methionine | cytosol | 2.5.1.49 | MET17 | -
methionine adenosyltransferase | H2O + ATP + L-Methionine => Diphosphate + Phosphate + S-Adenosyl-L-methionine | cytosol | 2.5.1.6 | SAM1 or SAM2 | -
R diphthine - synthase | M 2-3 Carboxy 3 aminopropyl-L histidine - + S-Adenosyl-L-methionine => H+ + M 2 3 Carboxy 3-methylammonio propyl L histidine - + S-Adenosyl-L-homocysteine | cytosol | 2.1.1.98 | DPH5 | -
R - adenosylhomocysteinase | H2O + S-Adenosyl-L-homocysteine => L-Homocysteine + Adenosine | cytosol | 3.3.1.1 | SAH1 | -
R cystathionine beta - synthase | L-Serine + L-Homocysteine => H2O + L-Cystathionine | cytosol | 4.2.1.22 | CYS4 | -
R cystathionine g - lyase | H2O + L-Cystathionine => L-Cysteine + 2-Oxobutanoate + Ammonium | cytosol | 4.4.1.1 | CYS3 | -
R O succinylhomoserine lyase-elimination- - reversible | H2O + O-Succinyl-L-homoserine <=> H+ + Succinate + 2-Oxobutanoate + Ammonium | cytosol | 2.5.1.48, 4.2.99.9, 4.3.1 | YML082W | -
R - metb1 | L-Cysteine + M O Acetyl L homoserine - => Acetate + H+ + L-Cystathionine | cytosol | 2.5.1.48 | STR2 | -
cystathionine b-lyase | H2O + L-Cystathionine => Pyruvate + L-Homocysteine + Ammonium | cytosol | 4.4.1.8 | IRC7 | -
homocysteine S-methyltransferase | L-Homocysteine + S-Adenosyl-L-methionine => H+ + L-Methionine + S-Adenosyl-L-homocysteine | cytosol | 2.1.1, 2.1.1.10 | MHT1 or SAM4 | -
METS | L-Homocysteine + 5-Methyltetrahydrofolate => L-Methionine + 5,6,7,8-Tetrahydrofolate | cytosol | 2.1.1.13 | MET6 | -
R 5 methyltetrahydropteroyltriglutamate homocysteine S - methyltransferase | L-Homocysteine + M 5 Methyltetrahydropteroyltri L glutamate - => L-Methionine + M Tetrahydropteroyltri L glutamate - | cytosol | 2.1.1.14 | MET6 | -
O-succinylhomoserine lyase (L-cysteine) | O-Succinyl-L-homoserine + L-Cysteine => L-Cystathionine + H+ + Succinate | cytosol | 2.5.1.48 | - | -
R O - acetylhomoserine-thiol-lyase | M O Acetyl L homoserine - + Hydrogen sulfide => Acetate + L-Homocysteine + H+ | cytosol | 2.5.1.49 | MET17 | -